Alanine, aspartate and glutamate metabolism - Haloferax volcanii DS2
KEGG pathway hvo00250
Organism: Haloferax volcanii DS2 (Prokaryotes > Archaea > Methanobacteriota > Haloferax)
Genes are placed on KEGG's reference pathway by orthology. The organism may not use every step.
Class: Metabolism > Amino acid metabolism

## GABA (gamma-Aminobutyrate) shunt (module M00027, partly present)
(1) L-Glutamate => 4-Aminobutanoate. Reaction R00261. No gene is listed for this step.
(2) 4-Aminobutanoate <=> Succinate semialdehyde. 4-Aminobutanoate + 2-Oxoglutarate <=> Succinate semialdehyde + L-Glutamate (R01648, EC 2.6.1.19). Catalysed by 4-aminobutyrate aminotransferase: HVO_2091, HVO_2871, HVO_B0261; 4-aminobutyrate aminotransferase / (S)-3-amino-2-methylpropionate transaminase / 5-aminovalerate transaminase: HVO_B0070.
(3) Succinate semialdehyde => Succinate. Succinate semialdehyde + NAD+ + H2O <=> Succinate + NADH + H+ (R00713, EC 1.2.1.16). Catalysed by succinate-semialdehyde dehydrogenase / glutarate-semialdehyde dehydrogenase: aldH5 (HVO_B0069). Alternatively: Succinate semialdehyde + NADP+ + H2O <=> Succinate + NADPH + H+ (R00714, EC 1.2.1.16, 1.2.1.79). Catalysed by succinate-semialdehyde dehydrogenase / glutarate-semialdehyde dehydrogenase: aldH5.

## Further reactions
L-Glutamate <=> Ammonia + 2-Oxoglutarate. L-Glutamate + NAD+ + H2O <=> 2-Oxoglutarate + Ammonia + NADH + H+ (R00243, EC 1.4.1.3). Catalysed by glutamate dehydrogenase (NAD(P)+): gdhA1 (HVO_1451), gdhA2 (HVO_1453), gdhA3 (HVO_B0266).
L-Glutamate <=> Ammonia + 2-Oxoglutarate. L-Glutamate + NADP+ + H2O <=> 2-Oxoglutarate + Ammonia + NADPH + H+ (R00248, EC 1.4.1.3). Catalysed by glutamate dehydrogenase (NAD(P)+): gdhA1, gdhA2, gdhA3.
L-Glutamate => L-Glutamine. ATP + L-Glutamate + Ammonia <=> ADP + Orthophosphate + L-Glutamine (R00253, EC 6.3.1.2). Catalysed by glutamine synthetase: glnA (HVO_0239).
L-Glutamine => Ammonia + L-Glutamate. L-Glutamine + H2O <=> L-Glutamate + Ammonia (R00256, EC 3.5.1.2, 6.3.5.5). Catalysed by carbamoyl-phosphate synthase large subunit: carB (HVO_2361); carbamoyl-phosphate synthase small subunit: carA (HVO_2508); phosphoribosylformylglycinamidine synthase subunit PurQ / glutaminase: purQ (HVO_2188).
L-Glutamine => Carbamoyl phosphate. 2 ATP + L-Glutamine + HCO3- + H2O <=> 2 ADP + Orthophosphate + L-Glutamate + Carbamoyl phosphate (R00575, EC 6.3.5.5). Catalysed by carbamoyl-phosphate synthase large subunit: carB; carbamoyl-phosphate synthase small subunit: carA.
L-Glutamine => D-Glucosamine 6-phosphate. L-Glutamine + D-Fructose 6-phosphate <=> L-Glutamate + D-Glucosamine 6-phosphate (R00768, EC 2.6.1.16). Catalysed by glutamine---fructose-6-phosphate transaminase (isomerizing): glmS (HVO_A0594).
L-Glutamine => 5-Phosphoribosylamine. 5-Phosphoribosylamine + Diphosphate + L-Glutamate <=> L-Glutamine + 5-Phospho-alpha-D-ribose 1-diphosphate + H2O (R01072, EC 2.4.2.14). Catalysed by amidophosphoribosyltransferase: purF (HVO_2721).
Pyruvate => L-Alanine. L-Alanine + NAD+ + H2O <=> Pyruvate + Ammonia + NADH + H+ (R00396, EC 1.4.1.1). Catalysed by alanine dehydrogenase: ala (HVO_0454), ocd3 (HVO_2950).
L-Alanine => Pyruvate. L-Alanine + Glyoxylate <=> Pyruvate + Glycine (R00369, EC 2.6.1.44). Catalysed by alanine-glyoxylate transaminase / serine-glyoxylate transaminase / serine-pyruvate transaminase: HVO_2671.
L-Aspartate <=> Oxaloacetate. L-Aspartate + 2-Oxoglutarate <=> Oxaloacetate + L-Glutamate (R00355, EC 2.6.1.1). Catalysed by aspartate aminotransferase: aspC3 (HVO_0973), aspC1 (HVO_1604).
L-Aspartate => Oxaloacetate. L-Aspartate + H2O + Oxygen <=> Oxaloacetate + Ammonia + Hydrogen peroxide (R00357, EC 1.4.3.16). Catalysed by L-aspartate oxidase: nadB (HVO_2580).
L-Asparagine => L-Aspartate. L-Asparagine + H2O <=> L-Aspartate + Ammonia (R00485, EC 3.5.1.1). Catalysed by L-asparaginase: ansB (HVO_A0302); L-asparaginase / beta-aspartyl-peptidase: ansA (HVO_2589).
L-Aspartate <=> D-Aspartate (R00491, EC 5.1.1.13). Catalysed by aspartate racemase: HVO_B0183.
L-Aspartate <=> L-Asparagine. ATP + L-Aspartate + L-Glutamine + H2O <=> AMP + Diphosphate + L-Asparagine + L-Glutamate (R00578, EC 6.3.5.4). Catalysed by asparagine synthase (glutamine-hydrolysing): asnB (HVO_1050), HVO_A0200.
L-Aspartate => N6-(1,2-Dicarboxyethyl)-AMP. GTP + IMP + L-Aspartate <=> GDP + Orthophosphate + N6-(1,2-Dicarboxyethyl)-AMP (R01135, EC 6.3.4.4). Catalysed by adenylosuccinate synthase: purA (HVO_1132).
N6-(1,2-Dicarboxyethyl)-AMP => Fumarate. N6-(1,2-Dicarboxyethyl)-AMP <=> Fumarate + AMP (R01083, EC 4.3.2.2). Catalysed by adenylosuccinate lyase: purB (HVO_1084).
L-Aspartate => N-Carbamoyl-L-aspartate. Carbamoyl phosphate + L-Aspartate <=> Orthophosphate + N-Carbamoyl-L-aspartate (R01397, EC 2.1.3.2). Catalysed by aspartate carbamoyltransferase catalytic subunit: pyrB (HVO_1454); aspartate carbamoyltransferase regulatory subunit: pyrI (HVO_1455).
L-Aspartate => N-(L-Arginino)succinate. ATP + L-Citrulline + L-Aspartate <=> AMP + Diphosphate + N-(L-Arginino)succinate (R01954, EC 6.3.4.5). Catalysed by argininosuccinate synthase: argG (HVO_0049).
N-(L-Arginino)succinate => Fumarate. N-(L-Arginino)succinate <=> Fumarate + L-Arginine (R01086, EC 4.3.2.1). Catalysed by argininosuccinate lyase: argH (HVO_0048).
